Genome-scale model of Yarrowia lipolytica W29 (yhong075-sketch/iyali26_gem): Transport, ER
Organism: Yarrowia lipolytica
48 reactions.

1. 1D-myo-inositol 1-phosphate transport (R953)
   1D-myo-inositol 1-phosphate [endoplasmic reticulum] <=> 1D-myo-inositol 1-phosphate [cytoplasm]

2. ADP transport (R1009)
   ADP [cytoplasm] <=> ADP [endoplasmic reticulum]

3. ATP transport (R1022)
   ATP [cytoplasm] <=> ATP [endoplasmic reticulum]

4. CO2 transport (R1049)
   CO2 [cytoplasm] <=> CO2 [endoplasmic reticulum]

5. coenzyme A transport (R1054)
   CoA [cytoplasm] <=> CoA [endoplasmic reticulum]

6. dolichol phosphate transport (R1101)
   dolichyl phosphate [cytoplasm] <=> dolichyl phosphate [endoplasmic reticulum]

7. ergosta-5,6,22,24,(28)-tetraen-3beta-ol transport (R1107)
   ergosta-5,7,22,24(28)-tetraen-3beta-ol [cytoplasm] <=> ergosta-5,7,22,24(28)-tetraen-3beta-ol [endoplasmic reticulum]

8. ergosterol transport (R1109)
   ergosterol [endoplasmic reticulum] <=> ergosterol [cytoplasm]

9. H+ diffusion (R1158)
   H+_p+1 [cytoplasm] <=> H+_p+1 [endoplasmic reticulum]

10. hexacosanoyl-CoA transport (R1165)
   hexacosanoyl-CoA [cytoplasm] <=> hexacosanoyl-CoA [endoplasmic reticulum]

11. L-serine transport (R1227)
   L-serine [cytoplasm] <=> L-serine [endoplasmic reticulum]

12. mannan transport (R1250)
   mannan [cytoplasm] <=> mannan [endoplasmic reticulum]

13. NADP(+) transport (R1264)
   NADP(+)_C21H28N7O17P3 [cytoplasm] <=> NADP(+)_C21H28N7O17P3 [endoplasmic reticulum]

14. NADPH transport (R1265)
   NADPH [cytoplasm] <=> NADPH [endoplasmic reticulum]

15. O2 transport (R1276)
   oxygen [cytoplasm] <=> oxygen [endoplasmic reticulum]

16. palmitoyl-CoA transport (R1290)
   palmitoyl-CoA [cytoplasm] <=> palmitoyl-CoA [endoplasmic reticulum]

17. squalene transport (R1327)
   squalene [cytoplasm] <=> squalene [endoplasmic reticulum]

18. squalene-2,3-epoxide transport (R1328)
   (S)-2,3-epoxysqualene [endoplasmic reticulum] <=> (S)-2,3-epoxysqualene [cytoplasm]

19. tetracosanoyl-CoA transport (R1336)
   tetracosanoyl-CoA [cytoplasm] <=> tetracosanoyl-CoA [endoplasmic reticulum]

20. water diffusion (R1358)
   H2O [cytoplasm] <=> H2O [endoplasmic reticulum]

21. Dolichyl phosphate D-mannose transport (R2101)
   dolichyl D-mannosyl phosphate [endoplasmic reticulum] <=> Dolichyl phosphate D-mannose [cytoplasm]

22. GDP-mannose transport (R2103)
   GDP-mannose [endoplasmic reticulum] <=> GDP-alpha-D-mannose [cytoplasm]

23. GDP transport (R2104)
   GDP [cytoplasm] <=> GDP [endoplasmic reticulum]

24. UMP transport (R2110)
   UMP [cytoplasm] <=> UMP [endoplasmic reticulum]

25. UDP transport (R2111)
   UDP [cytoplasm] <=> UDP [endoplasmic reticulum]

26. Sphinganine transport (R2125)
   sphinganine [endoplasmic reticulum] <=> Sphinganine [cytoplasm]

27. Ceramide-1 (Sphinganine:n-C26:0) transport (R2126)
   ceramide-1-(C26) [endoplasmic reticulum] <=> Ceramide-1 (Sphinganine:n-C26:0) [cytoplasm]

28. Ceramide-1 (Sphinganine:n-C24:0) transport (R2128)
   ceramide-1-(C24) [endoplasmic reticulum] <=> Ceramide-1 (Sphinganine:n-C24:0) [cytoplasm]

29. Phytosphingosine transport (R2130)
   Phytosphingosine [cytoplasm] <=> phytosphingosine [endoplasmic reticulum]

30. Ceramide-2 (Phytosphingosine:n-C24:0) transport (R2131)
   ceramide-2-(C24) [endoplasmic reticulum] <=> Ceramide-2 (Phytosphingosine:n-C24:0) [cytoplasm]

31. Ceramide-2 (Phytosphingosine:n-C26:0) transport (R2133)
   Ceramide-2 (Phytosphingosine:n-C26:0) [cytoplasm] <=> ceramide-2-(C26) [endoplasmic reticulum]

32. AC-CoA transport (R2135)
   acetyl-CoA [cytoplasm] => Acyl-coA [endoplasmic reticulum] Closed in the default model.

33. UDP-glucose transport (R2139)
   UDP-glucose [endoplasmic reticulum] <=> UDP-D-glucose [cytoplasm]

34. phosphatidate transport (R2144)
   phosphatidate [endosomal membrane] => phosphatidate [cytoplasm] Closed in the default model.

35. mannosylinositol phosphorylceramide A (C24)_C54H106NO16P transport (R2147)
   mannosylinositol phosphorylceramide A (C24) [endoplasmic reticulum] <=> mannosylinositol phosphorylceramide A (C24) [cytoplasm]

36. mannosylinositol phosphorylceramide A (C26)_C56H110NO16P transport (R2150)
   mannosylinositol phosphorylceramide A (C26) [endoplasmic reticulum] <=> mannosylinositol phosphorylceramide A (C26) [cytoplasm]

37. mannosylinositol phosphorylceramide B (C24)_C54H106NO17P transport (R2153)
   mannosylinositol phosphorylceramide B (C24) [endoplasmic reticulum] <=> mannosylinositol phosphorylceramide B (C24) [cytoplasm]

38. mannosylinositol phosphorylceramide B (C26)_C56H110NO17P transport (R2156)
   mannosylinositol phosphorylceramide B (C26) [endoplasmic reticulum] <=> mannosylinositol phosphorylceramide B (C26) [cytoplasm]

39. Ceramide-3 (Phytosphingosine:n-C24:0OH) trasnport (R2158)
   ceramide-3-(C24) [endoplasmic reticulum] <=> Ceramide-3 (Phytosphingosine:n-C24:0OH) [cytoplasm]

40. mannosylinositol phosphorylceramide C (C24)_C54H106NO18P transport (R2160)
   mannosylinositol phosphorylceramide C (C24) [endoplasmic reticulum] <=> mannosylinositol phosphorylceramide C (C24) [cytoplasm]

41. mannosylinositol phosphorylceramide C (C26)_C56H110NO18P transport (R2163)
   mannosylinositol phosphorylceramide C (C26) [endoplasmic reticulum] <=> mannosylinositol phosphorylceramide C (C26) [cytoplasm]

42. Ceramide-3 (Phytosphingosine:n-C26:0OH)transport (R2164)
   ceramide-3-(C26) [endoplasmic reticulum] <=> Ceramide-3 (Phytosphingosine:n-C26:0OH) [cytoplasm]

43. 1,2-Diacyl-sn-glycerol transport (R2169)
   1,2-Diacyl-sn-glycerol [endoplasmic reticulum] => 1,2-Diacyl-sn-glycerol [cytoplasm] Closed in the default model.

44. Triacylglycerol transport (R2170)
   triglyceride [cytoplasm] => Triacylglycerol [endoplasmic reticulum] Closed in the default model.

45. Dolichyl diphosphate transport (R2182)
   Dolichyl diphosphate [cytoplasm] <=> Dolichyl diphosphate [endoplasmic reticulum]

46. S_Adenosyl_L_methionine transport (R2244)
   S Adenosyl L methionine [cytoplasm] <=> S-adenosyl-L-methionine [endosomal membrane]

47. S_Adenosyl_L_homocysteine transport (R2246)
   S Adenosyl L homocysteine [cytoplasm] <=> S-adenosyl-L-homocysteine [endosomal membrane]

48. Dodecanoyl_CoA__n_C120CoA Transport (R2267)
   Dodecanoyl CoA n [cytoplasm] <=> lauroyl-CoA [endosomal membrane]